One subsystem of v4.1.2 (Halion1/dFBA-Y.lipo), a genome-scale metabolic model of Yarrowia lipolytica: 68 reactions and 49 genes.

- 3-methyl-2-oxobutanoate + H+ -> CO2 + isobutyraldehyde in the cytoplasm. 3-methyl-2-oxobutanoate decarboxylase (EC 4.1.1.-, 4.1.1.1, 4.1.1.43, 4.1.1.74), encoded by YALI0D06930g or YALI0D10131g. PMID 12902239.
- H+ + isobutyraldehyde + NADH -> isobutanol + NAD in the cytoplasm. aldehyde dehydrogenase (isobutyl alcohol, NAD) (EC 1.1.1.-, 1.1.1.1, 1.1.1.284), encoded by YALI0A15147g or YALI0A16379g or YALI0D25630g or YALI0E07766g or YALI0E17787g or YALI0F09603g. PMID 12702265. Reaction included due to orthology with S. cerevisiae gene, added by getModelFromHomology
- (S)-3-methyl-2-oxopentanoate + H+ -> 2-methylbutanal + CO2 in the cytoplasm. 3-methyl-2-oxopentanoate decarboxylase (EC 4.1.1.-, 4.1.1.1, 4.1.1.43, 4.1.1.74), encoded by YALI0D06930g or YALI0D10131g. PMID 12902239.
- 2-methylbutanal + H+ + NADH -> 2-methylbutanol + NAD in the cytoplasm. aldehyde dehydrogenase (2-methylbutanol, NAD) (EC 1.1.1.-, 1.1.1.1, 1.1.1.284), encoded by YALI0A15147g or YALI0A16379g or YALI0D25630g or YALI0E07766g or YALI0E17787g or YALI0F09603g. PMID 12702265. Reaction included due to orthology with S. cerevisiae gene, added by getModelFromHomology
- 2-methylbutanal + H+ + NADPH -> 2-methylbutanol + NADP(+) in the cytoplasm. aldehyde dehydrogenase (2-methylbutanol, NADP) (EC 1.1.1.-, 1.1.1.2), encoded by YALI0A15906g or YALI0B07117g or YALI0B21780g or YALI0C09119g or YALI0C13508g or YALI0D04092g or YALI0E18348g or YALI0F06974g or YALI0F18590g. PMID 12210903, 12423374. Reaction included due to bidirectional BLAST with S. cerevisiae gene, added by getModelFromHomology
- acetaldehyde + H2O + NADP(+) -> acetate + 2 H+ + NADPH in the cytoplasm. aldehyde dehydrogenase (acetaldehyde, NADP) (EC 1.2.1.4), encoded by YALI0C03025g or YALI0D07942g or YALI0E00264g or YALI0F04444g. PMID 15256563. Reaction included due to orthology with S. cerevisiae gene, added by getModelFromHomology
- acetate + ATP + CoA -> acetyl-CoA + AMP + diphosphate in the cytoplasm. acetyl-CoA synthetase (EC 6.2.1.1), encoded by YALI0F05962g. PMID 8910545. Reaction included due to bidirectional BLAST with S. cerevisiae gene, added by getModelFromHomology
- H2O + indol-3-ylacetaldehyde + NADP(+) -> 2 H+ + indole-3-acetate + NADPH in the cytoplasm. aldehyde dehydrogenase (indole-3-acetaldehyde, NADP) (EC 1.2.1.4), encoded by YALI0C03025g or YALI0D07942g or YALI0E00264g or YALI0F04444g. Reaction included due to orthology with S. cerevisiae gene, added by getModelFromHomology
- 4-methyl-2-oxopentanoate + H+ -> 3-methylbutanal + CO2 in the cytoplasm. 4-methyl-2-oxopentanoate decarboxylase (EC 4.1.1.-), encoded by YALI0D10131g. PMID 12902239. Reaction included due to bidirectional BLAST with S. cerevisiae gene, added by getModelFromHomology
- 3-methylbutanal + H+ + NADH -> isoamylol + NAD in the cytoplasm. aldehyde dehydrogenase (isoamyl alcohol, NAD) (EC 1.1.1.-, 1.1.1.1, 1.1.1.284), encoded by YALI0A15147g or YALI0A16379g or YALI0D25630g or YALI0E07766g or YALI0E17787g or YALI0F09603g. PMID 12702265. Reaction included due to orthology with S. cerevisiae gene, added by getModelFromHomology
- ATP + CoA + acetate -> acetyl-CoA + AMP + diphosphate in the nucleus. acetyl-CoA synthetase nuclear (EC 6.2.1.1), encoded by YALI0F05962g. PMID 16857587. Reaction included due to bidirectional BLAST with S. cerevisiae gene, added by getModelFromHomology
- acetaldehyde + H+ + NADH -> ethanol + NAD in the mitochondrion. mitochondrial alcohol dehydrogenase (EC 1.1.1.1), encoded by YALI0A15147g or YALI0A16379g or YALI0D25630g or YALI0E07766g or YALI0E17787g. PMID 12499363. Reaction included due to orthology with S. cerevisiae gene, added by getModelFromHomology
- 2-methylbutanal + H+ + NADH -> 2-methylbutanol + NAD in the mitochondrion. aldehyde dehydrogenase (2-methylbutanol, NAD) (EC 1.1.1.1), encoded by YALI0A15147g or YALI0A16379g or YALI0D25630g or YALI0E07766g or YALI0E17787g. PMID 12499363. Reaction included due to orthology with S. cerevisiae gene, added by getModelFromHomology
- H+ + NADH + phenylacetaldehyde -> 2-phenylethanol + NAD in the cytoplasm. aldehyde dehydrogenase (2-phenylethanol, NAD) (EC 1.1.1.-, 1.1.1.1, 1.1.1.284), encoded by YALI0A15147g or YALI0A16379g or YALI0D25630g or YALI0E07766g or YALI0E17787g or YALI0F09603g. PMID 12702265. Reaction included due to orthology with S. cerevisiae gene, added by getModelFromHomology
- H+ + NADH + phenylacetaldehyde -> 2-phenylethanol + NAD in the mitochondrion. aldehyde dehydrogenase (2-phenylethanol, NAD) (EC 1.1.1.1), encoded by YALI0A15147g or YALI0A16379g or YALI0D25630g or YALI0E07766g or YALI0E17787g. PMID 12499363. Reaction included due to orthology with S. cerevisiae gene, added by getModelFromHomology
- H2O + NAD + 3-aminopropanal -> beta-alanine + 2 H+ + NADH in the cytoplasm. aldehyde dehydrogenase (3-aminopropanal, NAD) (EC 1.2.1.3), encoded by YALI0C03025g or YALI0D07942g or YALI0E00264g or YALI0F04444g. PMID 12586697. Reaction included due to bidirectional BLAST with S. cerevisiae gene, added by getModelFromHomology
- acetaldehyde + H2O + NAD -> acetate + 2 H+ + NADH in the mitochondrion. aldehyde dehydrogenase (acetylaldehyde, NAD) (EC 1.2.1.5), encoded by YALI0C03025g or YALI0D07942g or YALI0E00264g or YALI0F04444g. PMID 15256563. Reaction included due to orthology with S. cerevisiae gene, added by getModelFromHomology
- acetate + ATP + CoA -> acetyl-CoA + AMP + diphosphate in the mitochondrion. acetyl-CoA synthetase (EC 6.2.1.1), encoded by YALI0F05962g. Reaction included due to bidirectional BLAST with S. cerevisiae gene, added by getModelFromHomology
- acetaldehyde + H2O + NADP(+) -> acetate + 2 H+ + NADPH in the mitochondrion. aldehyde dehydrogenase (acetylaldehyde, NADP) (EC 1.2.1.5), encoded by YALI0C03025g or YALI0D07942g or YALI0E00264g or YALI0F04444g. PMID 15256563. Reaction included due to orthology with S. cerevisiae gene, added by getModelFromHomology
- H2O + indol-3-ylacetaldehyde + NAD -> 2 H+ + indole-3-acetate + NADH in the mitochondrion. aldehyde dehydrogenase (indole-3-acetaldehyde, NAD) (EC 1.2.1.5), encoded by YALI0C03025g or YALI0D07942g or YALI0E00264g or YALI0F04444g. Reaction included due to orthology with S. cerevisiae gene, added by getModelFromHomology
- H2O + indol-3-ylacetaldehyde + NADP(+) -> 2 H+ + indole-3-acetate + NADPH in the mitochondrion. aldehyde dehydrogenase (indole-3-acetaldehyde, NADP) (EC 1.2.1.5), encoded by YALI0C03025g or YALI0D07942g or YALI0E00264g or YALI0F04444g. PMID 9675847. Reaction included due to orthology with S. cerevisiae gene, added by getModelFromHomology
- 3-methylbutanal + H+ + NADH -> isoamylol + NAD in the mitochondrion. aldehyde dehydrogenase (isoamyl alcohol, NAD) (EC 1.1.1.1), encoded by YALI0A15147g or YALI0A16379g or YALI0D25630g or YALI0E07766g or YALI0E17787g. PMID 12499363. Reaction included due to orthology with S. cerevisiae gene, added by getModelFromHomology
- H+ + isobutyraldehyde + NADH -> isobutanol + NAD in the mitochondrion. aldehyde dehydrogenase (isobutyl alcohol, NAD) (EC 1.1.1.1), encoded by YALI0A15147g or YALI0A16379g or YALI0D25630g or YALI0E07766g or YALI0E17787g. PMID 12499363. Reaction included due to orthology with S. cerevisiae gene, added by getModelFromHomology
- H2O + NAD + phenylacetaldehyde -> 2 H+ + NADH + phenylacetic acid in the cytoplasm. aldehyde dehydrogenase (phenylacetaldehyde, NAD) (EC 1.2.1.3), encoded by YALI0C03025g or YALI0D07942g or YALI0E00264g or YALI0F04444g. PMID 8801420. Reaction included due to bidirectional BLAST with S. cerevisiae gene, added by getModelFromHomology
- H+ + indol-3-ylacetaldehyde + NADH -> NAD + tryptophol in the mitochondrion. aldehyde dehydrogenase (tryptophol, NAD) (EC 1.1.1.1), encoded by YALI0A15147g or YALI0A16379g or YALI0D25630g or YALI0E07766g or YALI0E17787g. PMID 12499363. Reaction included due to orthology with S. cerevisiae gene, added by getModelFromHomology
- 4-aminobutanal + H2O + NAD -> gamma-aminobutyrate + 2 H+ + NADH in the mitochondrion. Aminobutyraldehyde dehydrogenase (EC 1.2.1.5), encoded by YALI0C03025g or YALI0D07942g or YALI0E00264g or YALI0F04444g.
- D-fructose 1-phosphate <-> D-glyceraldehyde + dihydroxyacetone phosphate in the cytoplasm. D-fructose 1-phosphate D-glyceraldehyde-3-phosphate-lyase (EC 4.1.2.13), encoded by YALI0E26004g. Reaction included due to orthology and bidirectional BLAST with S. cerevisiae gene, added by getModelFromHomology
- D-fructose 1,6-bisphosphate <-> dihydroxyacetone phosphate + glyceraldehyde 3-phosphate in the cytoplasm. fructose-bisphosphate aldolase (EC 4.1.2.13), encoded by YALI0E26004g. PMID 8435847. Reaction included due to orthology and bidirectional BLAST with S. cerevisiae gene, added by getModelFromHomology
- sedoheptulose 1,7-bisphosphate <-> D-erythrose 4-phosphate + dihydroxyacetone phosphate in the cytoplasm. sedoheptulose 1,7-bisphosphate D-glyceraldehyde-3-phosphate-lyase (EC 4.1.2.13), encoded by YALI0E26004g. Reaction included due to orthology and bidirectional BLAST with S. cerevisiae gene, added by getModelFromHomology
- dihydroxyacetone phosphate <-> glyceraldehyde 3-phosphate in the cytoplasm. triose-phosphate isomerase (EC 5.3.1.1), encoded by YALI0F05214g. PMID 6759603. Reaction included due to orthology and bidirectional BLAST with S. cerevisiae gene, added by getModelFromHomology
- glyceraldehyde 3-phosphate + NAD + phosphate <-> 1,3-bisphospho-D-glycerate + H+ + NADH in the cytoplasm. glyceraldehyde-3-phosphate dehydrogenase (EC 1.2.1.12), encoded by YALI0C06369g. PMID 3905788. Reaction included due to orthology and bidirectional BLAST with S. cerevisiae gene, added by getModelFromHomology
- 1,3-bisphospho-D-glycerate <-> 2,3-bisphospho-D-glyceric acid + H+ in the cytoplasm. diphosphoglyceromutase (EC 5.4.2.11), encoded by YALI0B02728g. PMID 6313356. Reaction included due to orthology and bidirectional BLAST with S. cerevisiae gene, added by getModelFromHomology
- 1,3-bisphospho-D-glycerate + ADP <-> 3-phosphoglycerate + ATP in the cytoplasm. phosphoglycerate kinase (EC 2.7.2.3), encoded by YALI0D12400g. PMID 6347186. Reaction included due to bidirectional BLAST with S. cerevisiae gene, added by getModelFromHomology
- 3-phosphoglycerate <-> 2-phospho-D-glyceric acid in the cytoplasm. phosphoglycerate mutase (EC 5.4.2.11), encoded by YALI0B02728g. PMID 3033435. Reaction included due to orthology and bidirectional BLAST with S. cerevisiae gene, added by getModelFromHomology
- 2-phospho-D-glyceric acid <-> H2O + phosphoenolpyruvate in the cytoplasm. enolase (EC 4.2.1.11), encoded by YALI0F16819g. PMID 7520111. Reaction included due to orthology and bidirectional BLAST with S. cerevisiae gene, added by getModelFromHomology
- ADP + H+ + phosphoenolpyruvate -> ATP + pyruvate in the cytoplasm. pyruvate kinase (EC 2.7.1.40), encoded by YALI0F09185g. PMID 6185493. Reaction included due to orthology and bidirectional BLAST with S. cerevisiae gene, added by getModelFromHomology
- H+ + pyruvate -> acetaldehyde + CO2 in the cytoplasm. pyruvate decarboxylase (EC 4.1.1.-, 4.1.1.1, 4.1.1.43, 4.1.1.74), encoded by YALI0D06930g or YALI0D10131g.
- 2 acetaldehyde -> (R)-acetoin in the cytoplasm. acetaldehyde condensation (EC 4.1.1.-, 4.1.1.1, 4.1.1.43, 4.1.1.74), encoded by YALI0D06930g or YALI0D10131g. PMID 12902239.
- acetaldehyde + H+ + pyruvate -> (R)-acetoin + CO2 in the cytoplasm. pyruvate decarboxylase (acetoin-forming) (EC 4.1.1.-, 4.1.1.1, 4.1.1.43, 4.1.1.74), encoded by YALI0D06930g or YALI0D10131g. PMID 12902239.
- acetaldehyde + H+ + NADH -> ethanol + NAD in the cytoplasm. alcohol dehydrogenase, (acetaldehyde to ethanol) (EC 1.1.1.1), encoded by YALI0A15147g or YALI0A16379g or YALI0D25630g or YALI0E07766g or YALI0E17787g. PMID 12499363.
- ethanol + NAD -> acetaldehyde + H+ + NADH in the cytoplasm. alcohol dehydrogenase (ethanol to acetaldehyde) (EC 1.1.1.1), encoded by YALI0A15147g or YALI0A16379g or YALI0D25630g or YALI0E07766g or YALI0E17787g. PMID 12702265. Reaction included due to orthology with S. cerevisiae gene, added by getModelFromHomology
- acetaldehyde + H2O + NAD -> acetate + H+ + NADH in the cytoplasm. acetaldehyde dehydrogenase (EC 1.2.1.3), encoded by YALI0C03025g or YALI0D07942g or YALI0E00264g or YALI0F04444g. Reaction included due to bidirectional BLAST with S. cerevisiae gene, added by getModelFromHomology
- formaldehyde + glutathione + NAD -> H+ + NADH + S-formylglutathione in the cytoplasm. formaldehyde dehydrogenase (EC 1.1.1.-, 1.1.1.1, 1.1.1.284), encoded by YALI0F09603g. Reaction included due to orthology and bidirectional BLAST with S. cerevisiae gene, added by getModelFromHomology
- L-glycine + NAD + THF -> 5,10-methylenetetrahydrofolate + ammonium + CO2 + NADH in the mitochondrion. glycine cleavage system (EC 1.4.4.2, 1.8.1.4, 2.1.2.10), encoded by YALI0E00242g and YALI0F02849g and YALI0D20768g and YALI0A09856g. Reaction included due to orthology and bidirectional BLAST with S. cerevisiae gene, added by getModelFromHomology, manual curated grRules
- ATP + D-fructose -> ADP + D-fructose 6-phosphate + H+ in the cytoplasm. hexokinase (D-fructose:ATP) (EC 2.7.1.1), encoded by YALI0B22308g. Reaction included due to bidirectional BLAST with S. cerevisiae gene, added by getModelFromHomology
- D-glucose 6-phosphate <-> D-fructose 6-phosphate in the cytoplasm. glucose-6-phosphate isomerase (EC 5.3.1.9), encoded by YALI0F07711g. PMID 8435847. Reaction included due to orthology and bidirectional BLAST with S. cerevisiae gene, added by getModelFromHomology
- ATP + D-fructose 6-phosphate -> ADP + D-fructose 1,6-bisphosphate + H+ in the cytoplasm. phosphofructokinase (EC 2.7.1.11), encoded by YALI0D16357g and YALI0D16357g. PMID 3007939. Reaction included due to bidirectional BLAST with S. cerevisiae gene, added by getModelFromHomology
- D-fructose 1,6-bisphosphate + H2O -> D-fructose 6-phosphate + phosphate in the cytoplasm. fructose-bisphosphatase (EC 3.1.3.11), encoded by YALI0A15972g. Reaction included due to orthology and bidirectional BLAST with S. cerevisiae gene, added by getModelFromHomology
- ATP + D-glucose -> ADP + D-glucose 6-phosphate + H+ in the cytoplasm. hexokinase (D-glucose:ATP) (EC 2.7.1.1, 2.7.1.2), encoded by YALI0B22308g or YALI0E15488g. PMID 6394965. Reaction included due to bidirectional BLAST with S. cerevisiae gene, added by getModelFromHomology
- D-glucose 6-phosphate <-> D-glucose 1-phosphate in the cytoplasm. phosphoglucomutase (EC 5.4.2.2), encoded by YALI0E02090g. PMID 18042468, 8119301. Reaction included due to orthology and bidirectional BLAST with S. cerevisiae gene, added by getModelFromHomology
- ATP + D-mannose -> ADP + D-mannose 6-phosphate + H+ in the cytoplasm. hexokinase (D-mannose:ATP) (EC 2.7.1.1), encoded by YALI0B22308g. Reaction included due to bidirectional BLAST with S. cerevisiae gene, added by getModelFromHomology
- H+ + indole-3-pyruvate -> CO2 + indol-3-ylacetaldehyde in the cytoplasm. indole-3-pyruvate decarboxylase (EC 4.1.1.-, 4.1.1.1, 4.1.1.43, 4.1.1.74), encoded by YALI0D06930g or YALI0D10131g. PMID 12902239.
- H+ + indol-3-ylacetaldehyde + NADH -> NAD + tryptophol in the cytoplasm. aldehyde dehydrogenase (tryptophol, NAD) (EC 1.1.1.-, 1.1.1.1, 1.1.1.284), encoded by YALI0A15147g or YALI0A16379g or YALI0D25630g or YALI0E07766g or YALI0E17787g or YALI0F09603g. PMID 12702265. Reaction included due to orthology with S. cerevisiae gene, added by getModelFromHomology
- ATP + oxaloacetate -> ADP + CO2 + phosphoenolpyruvate in the cytoplasm. phosphoenolpyruvate carboxykinase (EC 4.1.1.49), encoded by YALI0C16995g. Reaction included due to orthology and bidirectional BLAST with S. cerevisiae gene, added by getModelFromHomology
- alpha-D-ribose 1-phosphate <-> ribose-5-phosphate in the cytoplasm. phosphopentomutase (EC 5.4.2.2, 5.4.2.7), encoded by YALI0E02090g or YALI0E02244g. Reaction included due to orthology and bidirectional BLAST with S. cerevisiae gene, added by getModelFromHomology
- CoA + NAD + pyruvate -> acetyl-CoA + CO2 + NADH in the mitochondrion. pyruvate dehydrogenase (EC 1.2.4.1, 1.8.1.4, 2.3.1.12), encoded by YALI0E27005g and YALI0F20702g and YALI0D20768g and YALI0B09845g and YALI0D23683g. PMID 8433986. Reaction included due to orthology and bidirectional BLAST with S. cerevisiae gene, added by getModelFromHomology, manual curated grRules
- 5,10-methenyl-THF + H2O -> 5-formyltetrahydrofolic acid + H+ in the mitochondrion. tetrahydrofolate aminomethyltransferase (EC 1.4.4.2, 1.8.1.4, 2.1.2.10), encoded by YALI0E00242g and YALI0F02849g and YALI0D20768g and YALI0A09856g. Reaction included due to orthology and bidirectional BLAST with S. cerevisiae gene, added by getModelFromHomology, manual curated grRules
- UDP-D-glucose <-> UDP-D-galactose in the cytoplasm. UDPglucose 4-epimerase (EC 5.1.3.2, 5.1.3.3), encoded by YALI0E26829g. Reaction included due to orthology and bidirectional BLAST with S. cerevisiae gene, added by getModelFromHomology
- H+ + L-glycine + lipoamide -> CO2 + S(8)-aminomethyldihydrolipoamide in the mitochondrion. glycine-cleavage complex (lipoamide) (EC 1.4.4.2, 1.8.1.4, 2.1.2.10), encoded by YALI0E00242g and YALI0F02849g and YALI0D20768g and YALI0A09856g. Reaction included due to orthology and bidirectional BLAST with S. cerevisiae gene, added by getModelFromHomology, manual curated grRules
- S(8)-aminomethyldihydrolipoamide + THF -> 5,10-methylenetetrahydrofolate + ammonium + dihydrolipoamide in the mitochondrion. glycine-cleavage system (lipoamide) (EC 1.4.4.2, 1.8.1.4, 2.1.2.10), encoded by YALI0E00242g and YALI0F02849g and YALI0D20768g and YALI0A09856g. Reaction included due to orthology and bidirectional BLAST with S. cerevisiae gene, added by getModelFromHomology, manual curated grRules
- dihydrolipoamide + NAD -> H+ + lipoamide + NADH in the mitochondrion. glycine-cleavage complex (lipoamide) (EC 1.2.4.2, 1.4.4.2, 1.8.1.4, 2.1.2.10, 2.3.1.61), encoded by YALI0E00242g and YALI0F02849g and YALI0D20768g and YALI0A09856g. Reaction included due to orthology and bidirectional BLAST with S. cerevisiae gene, added by getModelFromHomology, manual curated grRules
- 2-oxoglutarate + H+ + lipoamide -> CO2 + S(8)-succinyldihydrolipoamide in the mitochondrion. oxoglutarate dehydrogenase (lipoamide) (EC 1.2.4.2, 1.8.1.4, 2.3.1.61), encoded by YALI0E16929g and YALI0D20768g and YALI0E33517g. PMID 10224250. Reaction included due to bidirectional BLAST with S. cerevisiae gene, added by getModelFromHomology
- CoA + S(8)-succinyldihydrolipoamide -> dihydrolipoamide + succinyl-CoA in the mitochondrion. oxoglutarate dehydrogenase (dihydrolipoamide S-succinyltransferase) (EC 1.2.4.2, 1.8.1.4, 2.3.1.61), encoded by YALI0E16929g and YALI0D20768g and YALI0E33517g. PMID 2178788. Reaction included due to bidirectional BLAST with S. cerevisiae gene, added by getModelFromHomology
- H+ + L-glycine + lipoylprotein -> CO2 + S(8)-aminomethyldihydrolipoylprotein in the mitochondrion. glycine-cleavage complex (lipoylprotein) (EC 1.4.4.2, 1.8.1.4, 2.1.2.10), encoded by YALI0E00242g and YALI0F02849g and YALI0D20768g and YALI0A09856g. Reaction included due to orthology and bidirectional BLAST with S. cerevisiae gene, added by getModelFromHomology, manual curated grRules
- S(8)-aminomethyldihydrolipoylprotein + THF -> 5,10-methylenetetrahydrofolate + ammonium + dihydrolipoylprotein in the mitochondrion. glycine-cleavage complex (lipoylprotein) (EC 1.4.4.2, 1.8.1.4, 2.1.2.10), encoded by YALI0E00242g and YALI0F02849g and YALI0D20768g and YALI0A09856g. Reaction included due to orthology and bidirectional BLAST with S. cerevisiae gene, added by getModelFromHomology, manual curated grRules
- dihydrolipoylprotein + NAD -> H+ + lipoylprotein + NADH in the mitochondrion. glycine-cleavage complex (lipoylprotein) (EC 1.4.4.2, 1.8.1.4, 2.1.2.10), encoded by YALI0E00242g and YALI0F02849g and YALI0D20768g and YALI0A09856g. Reaction included due to orthology and bidirectional BLAST with S. cerevisiae gene, added by getModelFromHomology, manual curated grRules
- ATP + sedoheptulose 7-phosphate -> ADP + H+ + sedoheptulose 1,7-bisphosphate in the cytoplasm. phosphofructokinase (s7p) (EC 2.7.1.11), encoded by YALI0D16357g and YALI0D16357g. Reaction included due to bidirectional BLAST with S. cerevisiae gene, added by getModelFromHomology
- sedoheptulose 1,7-bisphosphate -> phosphate + sedoheptulose 7-phosphate in the cytoplasm. sedoheptulose bisphosphatase (EC 3.1.3.37), encoded by YALI0D09229g. PMID 21663798, 22672422. Reaction included due to orthology and bidirectional BLAST with S. cerevisiae gene, added by getModelFromHomology

Genes: YALI0D06930g, YALI0D10131g, YALI0F05962g, YALI0A15147g, YALI0A16379g, YALI0D25630g, YALI0E07766g, YALI0E17787g, YALI0F09603g, YALI0A15906g, YALI0B07117g, YALI0B21780g, YALI0C09119g, YALI0C13508g, YALI0D04092g, YALI0E18348g, YALI0F06974g, YALI0F18590g, YALI0C03025g, YALI0D07942g, YALI0E00264g, YALI0F04444g, YALI0E26004g, YALI0B02728g, YALI0F16819g, YALI0A15972g, YALI0F07711g, YALI0C06369g, YALI0E00242g, YALI0F02849g, YALI0D20768g, YALI0A09856g, YALI0B22308g, YALI0E15488g, YALI0E16929g, YALI0E33517g, YALI0C16995g, YALI0D16357g, YALI0E02090g, YALI0D12400g, YALI0E02244g, YALI0E27005g, YALI0F20702g, YALI0B09845g, YALI0D23683g, YALI0F09185g, YALI0F05214g, YALI0E26829g, YALI0D09229g

Subsystem: Glycolysis